# Cardiolipin Biosynthesis CL(a-13:0/a-21:0/i-13:0/i-12:0)[rac] (SMP0423382)

Organism: Mus musculus
Category: Metabolite Pathway / Metabolic

## Summary
Cardiolipin (CL) is an important component of the inner mitochondrial membrane where it constitutes about 20% of the total lipid composition. It is essential for the optimal function of numerous enzymes that are involved in mitochondrial energy metabolism (Wikipedia). Cardiolipin biosynthesis occurs mainly in the mitochondria, but there also exists an alternative synthesis route for CDP-diacylglycerol that takes place in the endoplasmic reticulum. This second route may supplement this pathway. All membrane-localized enzymes are coloured dark green in the image. First, dihydroxyacetone phosphate (or glycerone phosphate) from glycolysis is used by the cytosolic enzyme glycerol-3-phosphate dehydrogenase [NAD(+)] to synthesize sn-glycerol 3-phosphate. Second, the mitochondrial outer membrane enzyme glycerol-3-phosphate acyltransferase esterifies an acyl-group to the sn-1 position of sn-glycerol 3-phosphate to form 1-acyl-sn-glycerol 3-phosphate (lysophosphatidic acid or LPA). Third, the enzyme 1-acyl-sn-glycerol-3-phosphate acyltransferase converts LPA into phosphatidic acid (PA or 1,2-diacyl-sn-glycerol 3-phosphate) by esterifying an acyl-group to the sn-2 position of the glycerol backbone. PA is then transferred to the inner mitochondrial membrane to continue cardiolipin synthesis. Fourth, magnesium-dependent phosphatidate cytidylyltransferase catalyzes the conversion of PA into CDP-diacylglycerol. Fifth, CDP-diacylglycerol--glycerol-3-phosphate 3-phosphatidyltransferase synthesizes phosphatidylglycerophosphate (PGP). Sixth, phosphatidylglycerophosphatase and protein-tyrosine phosphatase dephosphorylates PGP to form phosphatidylglycerol (PG). Last, cardiolipin synthase catalyzes the synthesis of cardiolipin by transferring a phosphatidyl group from a second CDP-diacylglycerol to PG. It requires a divalent metal cation cofactor.

## References
PMID 3027100, PMID 3755721, PMID 3015943, PMID 1721057, PMID 16682971, PMID 16141072